Alanine, aspartate and glutamate metabolism in Agathobacter rectalis ATCC 33656
Subsystem of 515619.6 (emmamglass/PATHGENN), a genome-scale metabolic model of Agathobacter rectalis ATCC 33656. It holds 17 reactions and 23 genes.
The model file names no subsystems; reactions are grouped by the subsystem or pathway that their identifiers have in BiGG, VMH, KEGG or MetaCyc, so a group may be only a fragment of its pathway.
The model names genes by KEGG entries, such as labt:FIU93_01325. These are probably homologs, not this organism's own genes.

- L-Alanine + Glyoxalate <-> Pyruvate + Glycine in the cytosol. Alanine--Glyoxylate Aminotransferase (EC 2.6.1.44), encoded by labt:FIU93_01325.
- 2-Oxoglutarate + L-Alanine <-> Pyruvate + L-Glutamate in the cytosol. ALT (EC 2.6.1.2), encoded by ere:EUBREC_1366.
- L-Aspartate + 2-Oxoglutarate <-> Oxaloacetate + L-Glutamate in the cytosol. 2-oxoglutarate-glutamate aminotransferase (EC 2.6.1.1), encoded by ere:EUBREC_0560.
- NADP + 2 L-Glutamate <-> NADPH + 2-Oxoglutarate + L-Glutamine + H+ in the cytosol. GOGAT (EC 1.4.1.13), encoded by bbay:A4V04_07485 or ere:EUBREC_1829 or ere:EUBREC_2273 or phx:KGNDJEFE_01414 or ere:EUBREC_2274.
- H2O + NADP + L-Glutamate <-> NADPH + NH3 + 2-Oxoglutarate + H+ in the cytosol. Glutamate Dehydrogenase 2 (EC 1.4.1.3, 1.4.1.4), encoded by bbay:A4V04_07485 or ere:EUBREC_1829 or ere:EUBREC_2273 or phx:KGNDJEFE_01414 or ere:EUBREC_3138 or ere:EUBREC_2274.
- 2-Oxoglutaramate + H2O <-> NH3 + 2-Oxoglutarate in the cytosol. 2-Oxoglutaramate amidohydrolase (EC 3.5.1.-, 3.5.1.111, 3.5.1.3), encoded by ere:EUBREC_0634.
- H2O + L-Glutamine -> NH3 + L-Glutamate in the cytosol. GLUN (EC 3.5.1.2, 3.5.1.38, 6.3.5.4), encoded by ctc:CTC_01706 or hht:F506_08165 or haxi:HAALTHF_04080n or ere:EUBREC_0732 or ere:EUBREC_0731.
- ATP + NH3 + L-Glutamate -> ADP + Phosphate + L-Glutamine + H+ in the cytosol. Glutamate-Ammonia Ligase (EC 6.3.1.2), encoded by ere:EUBREC_2543 or ere:EUBREC_0701.
- H2O + ATP + L-Aspartate + L-Glutamine -> PPi + AMP + L-Glutamate + 2 H+ + L-Asparagine in the cytosol. AS (EC 6.3.5.4), encoded by ere:EUBREC_0144.
- L-Glutamine + D-fructose-6-phosphate <-> L-Glutamate + D-Glucosamine phosphate in the cytosol. Glucosamine--Fructose-6-Phosphate Aminotransferase (Isomerizing) (EC 2.6.1.16), encoded by ere:EUBREC_0825.
- L-Asparagine + H2O -> NH3 + L-Aspartate in the cytosol. ASNN (EC 3.5.1.1, 3.5.1.38), encoded by hht:F506_08165.
- H2O + O2 + L-Aspartate -> NH3 + H2O2 + Oxaloacetate in the cytosol. L-ASPARTATE-OXIDASE-RXN (EC 1.4.3.16, 1.4.3.2), encoded by ere:EUBREC_1034.
- 2-Oxosuccinamate + H2O <-> NH3 + Oxaloacetate in the cytosol. 2-Oxosuccinamate amidohydrolase (EC 3.5.1.-, 3.5.1.3), encoded by ere:EUBREC_0634.
- ATP + NH3 + L-Aspartate -> PPi + AMP + 2 H+ + L-Asparagine in the cytosol. L-Aspartate:ammonia ligase (AMP-forming) (EC 6.3.1.1, 6.3.5.4), encoded by ere:EUBREC_1360.
- ATP + L-Aspartate + Citrulline -> PPi + AMP + 2 H+ + L-Argininosuccinate in the cytosol. ARGSS (EC 6.3.4.5), encoded by ere:EUBREC_1607.
- L-Argininosuccinate <-> L-Arginine + Fumarate in the cytosol. 2-(Nomega-L-arginino)succinate arginine-lyase (fumarate-forming) (EC 4.3.2.1), encoded by ere:EUBREC_2153.
- 2 H2O + NADP + 1-Pyrroline-5-carboxylate -> NADPH + L-Glutamate + H+ in the cytosol. (S)-1-Pyrroline-5-Carboxylate:Nadp+ Oxidoreductase (EC 1.5.1.12), no gene assigned.

Genes: ctc:CTC_01706, hht:F506_08165, haxi:HAALTHF_04080n, ere:EUBREC_0732, ere:EUBREC_0731, ere:EUBREC_0560, bbay:A4V04_07485, ere:EUBREC_1829, ere:EUBREC_2273, phx:KGNDJEFE_01414, ere:EUBREC_2274, ere:EUBREC_3138, labt:FIU93_01325, ere:EUBREC_1034, ere:EUBREC_2543, ere:EUBREC_0701, ere:EUBREC_0634, ere:EUBREC_2153, ere:EUBREC_1360, ere:EUBREC_1366, ere:EUBREC_1607, ere:EUBREC_0144, ere:EUBREC_0825